One subsystem of SRR9222445.asm1 (Gibbons-Lab/2021_microbiome_course_data), a genome-scale metabolic model of an organism or community that the file does not name: 30 reactions and 26 genes.
The model file names no subsystems; reactions are grouped by the subsystem or pathway that their identifiers have in BiGG, VMH, KEGG or MetaCyc, so a group may be only a fragment of its pathway.

- 1,2-Dihydroxy-5-(methylthio)pent-1-en-3-one + O2 => 4-Methylthio-2-oxobutanoate + Formate + H+ in the cytosol. Acireductone dioxygenase (EC 1.13.11.54), no gene assigned. Rhea 24504, 24505; KEGG R07364; MetaNetX MNXR95227.
- 4-Methylthio-2-oxobutanoate + L-Glutamate <=> 2-Oxoglutarate + H+ + L-Methionine in the cytosol. Methionine transaminase (EC 2.6.1.5, 2.6.1.57), encoded by k141_1014_25. Rhea 25796, 25797; KEGG R07396; MetaNetX MNXR95923.
- ATP + H2O + L-Methionine => S-Adenosyl-L-methionine + Phosphate + Diphosphate in the cytosol. Methionine adenosyltransferase (EC 2.5.1.6), encoded by k141_1062_130. Rhea 21080, 21081; KEGG R00177; MetaNetX MNXR101407.
- S-Adenosyl-L-methionine + Cytosine <=> 5-Methylcytosine + S-Adenosyl-L-homocysteine + H+ in the cytosol. Cytosine 5 methyltransferase (EC 2.1.1.37), encoded by k141_460_13. MetaNetX MNXR97062.
- S-Adenosyl-L-homocysteine + H2O => Adenine + S-Ribosyl-L-homocysteine in the cytosol. S-adenosylhomocysteine nucleosidase (EC 3.2.2.9), encoded by k141_1020_52 or k141_1020_53. Rhea 17805, 17806; KEGG R00194; MetaNetX MNXR95625.
- S-Ribosyl-L-homocysteine => 4,5-dihydroxy-2,3-pentanedione + L-Homocysteine in the cytosol. S-ribosylhomocysteine cleavage enzyme (EC 4.4.1.21), encoded by k141_960_91. Rhea 17753, 17754; KEGG R01291; MetaNetX MNXR104026.
- S-Adenosyl-L-homocysteine + H2O <=> Adenosine + L-Homocysteine in the cytosol. Adenosylhomocysteinase (EC 3.3.1.1), encoded by k141_1020_53. Rhea 21708, 21709; KEGG R00192; MetaNetX MNXR95492.
- L-Homocysteine + L-Serine => L-Cystathionine + H2O in the cytosol. Cystathionine beta synthase (EC 4.2.1.22), encoded by k141_1020_28 or k141_224_100. Rhea 10112, 10113; KEGG R01290; MetaNetX MNXR97019.
- L-Cystathionine + H2O => 2-Oxobutanoate + L-Cysteine + Ammonium in the cytosol. Cystathionine g lyase (EC 4.4.1.1), encoded by k141_1147_25 or k141_622_35 or k141_776_74 or k141_805_4. Rhea 14005, 14006; KEGG R01001; MetaNetX MNXR97012.
- O Acetyl L homoserine + L-Cysteine <=> Acetate + L-Cystathionine + H+ in the cytosol. Metb1 (rev) (EC 2.5.1.48), encoded by k141_1147_25. Rhea 30931, 30932; KEGG R03217; MetaNetX MNXR95637.
- Acetate + H+ + L-Homocysteine + Sulfite + Oxidized thioredoxin => O Acetyl L homoserine + Reduced thioredoxin + Thiosulfate in the cytosol. HCYSS2, encoded by k141_1014_42.
- O Acetyl L homoserine + Methanethiol => Acetate + H+ + L-Methionine in the cytosol. O acetylhomoserine  thiol  lyase (EC 2.5.1.49), encoded by k141_1014_42 or (k141_1014_42 and k141_224_100). Rhea 10048, 10049; KEGG R00651; MetaNetX MNXR95634.
- H2O + L-Methionine => 2-Oxobutanoate + Methanethiol + Ammonium in the cytosol. Methionine g lyase (EC 4.4.1.11), encoded by k141_1147_25 or k141_805_4. Rhea 23800, 23801; KEGG R00654; MetaNetX MNXR101474.
- Hydrogen peroxide + L-Methionine => H2O + L-Methionine Sulfoxide in the cytosol. Methionine oxidation (spontaneous), spontaneous (no gene). MetaNetX MNXR101479.
- L-Methionine Sulfoxide + Reduced thioredoxin => H2O + L-Methionine + Oxidized thioredoxin in the cytosol. L-methionine-S-oxide reductase (EC 1.8.4.13, 1.8.4.14), encoded by k141_359_89 or (k141_1098_130 and k141_359_16) or (k141_1098_130 and k141_805_80) or (k141_359_16 and k141_359_89) or (k141_359_16 and k141_776_523) or (k141_359_89 and k141_805_80). KEGG R02025; MetaNetX MNXR101484.
- Hydrogen peroxide + L-Methionine => H2O + L-methionine-R-sulfoxide in the cytosol. Methionine oxidation 2 (spontaneous), spontaneous (no gene). MetaNetX MNXR138590.
- L-methionine-R-sulfoxide + Reduced thioredoxin => H2O + L-Methionine + Oxidized thioredoxin in the cytosol. L-methionine-R-sulfoxide reductase (EC 1.8.4.14), encoded by k141_359_16 or k141_359_89 or k141_776_328 or (k141_1098_130 and k141_359_16) or (k141_1098_130 and k141_805_80) or (k141_359_16 and k141_359_89) or (k141_359_16 and k141_776_328) or (k141_359_89 and k141_805_80). KEGG R07608; MetaNetX MNXR138594.
- L-Homocysteine + 5 Methyltetrahydropteroyltri L glutamate C25H36N8O12 <=> Tetrahydropteroyltri L glutamate C24H34N8O12 + L-Methionine in the cytosol. MS_1, encoded by k141_224_140.
- O Acetyl L homoserine + Hydrogen sulfide => Acetate + H+ + L-Homocysteine in the cytosol. O acetylhomoserine  thiol  lyase (EC 2.5.1.49), encoded by k141_1014_42 or k141_1147_25. Rhea 27822, 27823; KEGG R01287; MetaNetX MNXR95631.
- S-Adenosyl-L-methionine + L-Homocysteine => S-Adenosyl-L-homocysteine + H+ + L-Methionine in the cytosol. Homocysteine S-methyltransferase (EC 2.1.1.10), encoded by k141_1014_10 or k141_1062_114. Rhea 21820, 21821; KEGG R00650; MetaNetX MNXR100577.
- L-Homocysteine + S-Methyl-L-methionine => H+ + 2 L-Methionine in the cytosol. Homocysteine Methyltransferase (EC 2.1.1.10), no gene assigned. Rhea 26337, 26338; KEGG R11063; MetaNetX MNXR100578.
- 5-Methyltetrahydrofolate + L-Homocysteine => H+ + L-Methionine + 5,6,7,8-Tetrahydrofolate in the cytosol. Methionine synthase (EC 2.1.1.13), encoded by k141_1014_10 or k141_460_38 or (k141_1014_10 and k141_460_38). Rhea 11172, 11173; KEGG R00946; MetaNetX MNXR101481.
- L-Homocysteine + 5 Methyltetrahydropteroyltri L glutamate C25H36N8O12 => Tetrahydropteroyltri L glutamate C24H34N8O12 + L-Methionine in the cytosol. 5 methyltetrahydropteroyltriglutamate homocysteine S methyltransferase (EC 2.1.1.14), encoded by k141_460_38. Rhea 21196, 21197; KEGG R04405; MetaNetX MNXR101555.
- Hydrogen sulfide + O-Succinyl-L-homoserine <=> L-Homocysteine + Succinate + H+ in the cytosol. O succinylhomoserine lyase  H2S (EC 2.5.1.-, 2.5.1.48), encoded by k141_1147_25 or k141_805_4. Rhea 27826, 27827; KEGG R01288; MetaNetX MNXR104382.
- Hydrogen sulfide + O-Succinyl-L-homoserine <=> H+ + L-Homocysteine + Succinate in the cytosol. O-succinylhomoserine lyase (H2S) (EC 2.5.1.-, 2.5.1.48), encoded by k141_1014_42 or k141_1147_25. Rhea 27826, 27827; KEGG R01288; MetaNetX MNXR104382.
- L-Cystathionine + H2O => L-Homocysteine + Ammonium + Pyruvate in the cytosol. Cystathionine b-lyase (EC 4.4.1.8), encoded by k141_1147_25 or k141_622_35 or k141_776_106 or k141_776_74 or k141_805_4 or k141_904_73. Rhea 13965, 13966; KEGG R01286; MetaNetX MNXR96469.
- L-Cysteine + O-Succinyl-L-homoserine => L-Cystathionine + H+ + Succinate in the cytosol. O-succinylhomoserine lyase (L-cysteine) (EC 2.5.1.48), encoded by k141_1014_42 or k141_1147_25 or k141_805_4. Rhea 20397, 20398; KEGG R03260; MetaNetX MNXR104380.
- Acetyl-CoA + L-Homoserine => O Acetyl L homoserine + Coenzyme A in the cytosol. Homoserine O trans acetylase (EC 2.3.1.31), encoded by k141_1014_3 or k141_1014_42. Rhea 13701, 13702; KEGG R01776; MetaNetX MNXR100736.
- L-Homoserine + Succinyl-CoA => Coenzyme A + O-Succinyl-L-homoserine in the cytosol. Homoserine O-succinyltransferase (EC 2.3.1.46), encoded by k141_1014_3. Rhea 22008, 22009; KEGG R01777; MetaNetX MNXR100741.
- H2O + O-Succinyl-L-homoserine => 2-Oxobutanoate + H+ + Ammonium + Succinate in the cytosol. O succinylhomoserine lyase  elimination   reversible (EC 2.5.1.48, 4.2.99.9), encoded by k141_1147_25 or k141_805_4. KEGG R00999; MetaNetX MNXR104384.

Subsystem: Methionine Metabolism